Phenylalanine, tyrosine and tryptophan biosynthesis in Limosilactobacillus mucosae DSM 13345
Subsystem of Lactobacillus mucosae DSM 13345 (Tjmoutinho/Lactobacillus), a genome-scale metabolic model of Limosilactobacillus mucosae DSM 13345. It holds 7 reactions and 7 genes.
The model file names no subsystems; reactions are grouped by the subsystem or pathway that their identifiers have in BiGG, VMH, KEGG or MetaCyc, so a group may be only a fragment of its pathway.

1. ATP:shikimate 3-phosphotransferase, EC 2.7.1.71
   ATP + Shikimate <=> ADP + H+ + 3-phosphoshikimate  (cytosol)
   Genes: 1423771_._3_._peg_._2165

2. Shikimate:NADP+ 3-oxidoreductase, EC 1.1.1.25, 1.1.1.282
   NADP + Shikimate <=> NADPH + H+ + 3-Dehydroshikimate  (cytosol)
   Genes: 1423771_._3_._peg_._119

3. prephenate hydro-lyase (decarboxylating; phenylpyruvate-forming), EC 4.2.1.51, 4.2.1.91
   H+ + Prephenate => H2O + CO2 + Phenylpyruvate  (cytosol)
   Genes: 1423771_._3_._peg_._905

4. 5-O-(1-Carboxyvinyl)-3-phosphoshikimate phosphate-lyase (chorismate-forming), EC 4.2.3.5
   5-O--1-Carboxyvinyl-3-phosphoshikimate => Phosphate + Chorismate  (cytosol)
   Genes: 1423771_._3_._peg_._2168

5. Phosphoenolpyruvate:D-erythrose-4-phosphate C-(1-carboxyvinyl)transferase (phosphate hydrolysing, 2-carboxy-2-oxoethyl-forming), EC 2.5.1.54, 4.1.2.15
   H2O + Phosphoenolpyruvate + D-Erythrose4-phosphate => Phosphate + DAHP  (cytosol)
   Genes: 1423771_._3_._peg_._175

6. 2-Dehydro-3-deoxy-D-arabino-heptonate 7-phosphate phosphate-lyase (cyclyzing), EC 4.2.3.4
   DAHP => Phosphate + 5-Dehydroquinate  (cytosol)
   Genes: 1423771_._3_._peg_._174

7. 3-Dehydroquinate hydro-lyase, EC 4.2.1.10
   5-Dehydroquinate => H2O + 3-Dehydroshikimate  (cytosol)
   Genes: 1423771_._3_._peg_._120